E. coli iJR904 (bioasp/meneco-pp): Transport
Organism: an organism or community that the file does not name
5 reactions.
The model file names no subsystems; reactions are grouped by the subsystem or pathway that their identifiers have in BiGG, VMH, KEGG or MetaCyc, so a group may be only a fragment of its pathway.

- Adenosine [periplasm] + H+ [periplasm] <-> H+ [cytosol] + Adenosine [cytosol]. ADNt2rpp, no gene assigned.
- Periplasmic protein disulfide isomerase I (reduced) [periplasm] + Ubiquinone-8 [cytosol] -> Periplasmic protein disulfide isomerase I (oxidized) [periplasm] + Ubiquinol-8 [cytosol]. DsbA protein reoxidation reaction (aerobic), no gene assigned.
- Periplasmic protein disulfide isomerase I (reduced) [periplasm] + Menaquinone 8 [cytosol] -> Periplasmic protein disulfide isomerase I (oxidized) [periplasm] + Menaquinol 8 [cytosol]. DsbA protein reoxidation reaction (anaerobic), no gene assigned.
- glc-D [extraorganism] -> glc-D [periplasm]. GLCtexi, no gene assigned.
- H+ [periplasm] + Inosine [periplasm] <-> H+ [cytosol] + Inosine [cytosol]. INSt2rpp, no gene assigned.